LPL_RA4 (Devlin-Moyer/macaw): Peptidoglycan biosynthesis
Organism: Lactiplantibacillus plantarum WCFS1
7 reactions and 6 genes.

- ATP + D-Alanyl-D-alanine + UDP-N-acetylmuramoyl-L-alanyl-gamma-D-glutamyl-L-lysine <-> ADP + Orthophosphate + UDPMurNAc(oyl-L-Ala-D-gamma-Glu-L-Lys-D-Ala-D-Ala) in the system. UDP-N-acetylmuramoyl-L-alanyl-D-glutamyl-L-lysine:alanyl-D-alanine ligase (ADP-forming) (EC 6.3.2.10), encoded by lp_0518.
- UDPMurNAc(oyl-L-Ala-D-gamma-Glu-L-Lys-D-Ala-D-Ala) + di-trans,poly-cis-Undecaprenyl phosphate <-> UMP + MurAc(oyl-L-Ala-D-gamma-Glu-L-Lys-D-Ala-D-Ala)-diphospho-undecaprenol in the system. UDPMurAc(oyl-L-Ala-D-gamma-Glu-L-Lys-D-Ala-D-Ala):undecaprenyl-phosphate phospho-N-acetylmuramoyl-pentapeptide-transferase (EC 2.7.8.13), encoded by lp_2199.
- UDP-N-acetyl-alpha-D-glucosamine + MurAc(oyl-L-Ala-D-gamma-Glu-L-Lys-D-Ala-D-Ala)-diphospho-undecaprenol <-> UDP + Undecaprenyl-diphospho-N-acetylmuramoyl-(N-acetylglucosamine)-L-alanyl-gamma-D-glutamyl-L-lysyl-D-alanyl-D-alanine in the system. UDP-N-acetyl-D-glucosamine:N-acetyl-alpha-D-muramyl(oyl-L-Ala-gamma-D-Glu-L-Lys-D-Ala-D-Ala)-diphosphoundecaprenol 4-beta-N-acetylglucosaminlytransferase (EC 2.4.1.227), encoded by lp_2196.
- ATP + di-trans,poly-cis-Undecaprenol -> ADP + di-trans,poly-cis-Undecaprenyl phosphate in the system. ATP:undecaprenol phosphotransferase (EC 2.7.1.66), encoded by lp_1968.
- UDP-N-acetylmuramoyl-L-alanyl-D-glutamyl-6-carboxy-L-lysyl-D-alanyl-D-alanine + di-trans,poly-cis-Undecaprenyl phosphate -> UMP + Undecaprenyl-diphospho-N-acetylmuramoyl-L-alanyl-D-glutamyl-meso-2,6-diaminopimeloyl-D-alanyl-D-alanine in the system. UDP-N-acetylmuramoyl-L-alanyl-gamma-D-glutamyl-meso-2,6-diaminopimeloyl-D-alanyl-D-alanine:undecaprenyl-phosphate phospho-N-acetylmuramoyl-pentapeptide-transferase (EC 2.7.8.13), encoded by lp_2199.
- UDP-N-acetyl-alpha-D-glucosamine + Undecaprenyl-diphospho-N-acetylmuramoyl-L-alanyl-D-glutamyl-meso-2,6-diaminopimeloyl-D-alanyl-D-alanine -> UDP + Undecaprenyl-diphospho-N-acetylmuramoyl-(N-acetylglucosamine)-L-alanyl-D-glutamyl-meso-2,6-diaminopimeloyl-D-alanyl-D-alanine in the system. UDP-N-acetyl-D-glucosamine:undecaprenyl-diphospho-N-acetylmuramoyl-L-alanyl-gamma-D-glutamyl-meso-2,6-diaminopimeloyl-D-alanyl-D-alanine 4-beta-N-acetylglucosaminlytransferase (EC 2.4.1.227), encoded by lp_2196.
- H2O + di-trans,poly-cis-Undecaprenyl diphosphate -> Orthophosphate + di-trans,poly-cis-Undecaprenyl phosphate in the system. undecaprenyl-diphosphate phosphohydrolase (EC 3.6.1.27), encoded by lp_3407 or lp_1315.